Transport in an organism or community that the file does not name (part 7 of 101)
Subsystem of modelKMX_HSA (edkerk/pcSecYeastSpecies), a genome-scale metabolic model of an organism or community that the file does not name. It holds 21474 reactions and 269 genes.
The model file names no subsystems; reactions are grouped by the subsystem or pathway that their identifiers have in BiGG, VMH, KEGG or MetaCyc, so a group may be only a fragment of its pathway.

- 6-O-2-O-alpha-D-mannosyl-(1-2)-{alpha-D-mannosyl-2-O-((2-aminoethyl)phosphoryl)-(1-2)-alpha-D-mannosyl-(1-6)-2-O-((2-aminoethyl)phosphoryl)-alpha-D-mannosyl-(1-4)-alpha-D-glucosaminyl}-O-inositol-P-ceramide C (C26) [endoplasmic reticulum] + KLMA_30107 [endoplasmic reticulum] → H2O[endoplasmic reticulum] + KLMA_30107_GPI_G6 [endoplasmic reticulum]. KLMA_30107_GPI_GPI transfer using sugar and lipid dispatched from misfolded GPI protein_GPIR_complex, no gene assigned.
- 3 dolichyl D-mannosyl phosphate [endoplasmic reticulum] + KLMA_30107_GPI_G6 [endoplasmic reticulum] → 3 dolichyl phosphate[endoplasmic reticulum] + KLMA_30107_GPI_G6_OG_M1 [endoplasmic reticulum]. KLMA_30107_GPI_G6_OG_EROG_Pmt2p_Pmt5p_Pmt1p_Pmt6p_Pmt4p_Pmt3p_complex ER O-glycosylation, no gene assigned.
- 2 Glucose(3)Mannose(9)GlucoseNAc(2)-PP-dolichol [endoplasmic reticulum] + KLMA_30107_GPI_G6_OG_M1 [endoplasmic reticulum] → 2 dolichyl phosphate[endoplasmic reticulum] + KLMA_30107_GPI_G6_OG_M1_G3M9 [endoplasmic reticulum]. KLMA_30107_GPI_G6_OG_M1_ERNG_NG_OSTC_complex ER N-glycosylation, no gene assigned.
- 2 H2O[endoplasmic reticulum] + KLMA_30107_GPI_G6_OG_M1_G3M9 [endoplasmic reticulum] → 2 D-glucose[endoplasmic reticulum] + KLMA_30107_GPI_G6_OG_M1_G2M9 [endoplasmic reticulum]. KLMA_30107_GPI_G6_OG_M1_ERNG_FLI_NG_Cwh41p_complex ER Glycan trimming I, no gene assigned.
- 2 H2O[endoplasmic reticulum] + KLMA_30107_GPI_G6_OG_M1_G2M9 [endoplasmic reticulum] → 2 D-glucose[endoplasmic reticulum] + KLMA_30107_GPI_G6_OG_M1_G1M9 [endoplasmic reticulum]. KLMA_30107_GPI_G6_OG_M1_ERNG_FLII_NG_Rot2p_complex ER Glycan trimming II, no gene assigned.
- 2 H2O[endoplasmic reticulum] + KLMA_30107_GPI_G6_OG_M1_G1M9 [endoplasmic reticulum] → 2 D-glucose[endoplasmic reticulum] + KLMA_30107_GPI_G6_OG_M1_M9 [endoplasmic reticulum]. KLMA_30107_GPI_G6_OG_M1_ERNG_FLIII_NG_Rot2p_complex ER Glycan trimming III, no gene assigned.
- 2 H2O[endoplasmic reticulum] + KLMA_30107_GPI_G6_OG_M1_M9 [endoplasmic reticulum] → 2 D-mannose [endoplasmic reticulum] + KLMA_30107_GPI_G6_OG_M1_M8 [endoplasmic reticulum]. KLMA_30107_GPI_G6_OG_M1_ERNG_FLIV_NG_Mns1p_complex ER demanosylation I, no gene assigned.
- H2O[endoplasmic reticulum] + GTP [endoplasmic reticulum] + KLMA_30107_GPI_G6_OG_M1_M8 [endoplasmic reticulum] → H+[endoplasmic reticulum] + GDP [endoplasmic reticulum] + phosphate [endoplasmic reticulum] + KLMA_30107_GPI_G6_OG_M1_M8_GPI_G1_COP [endoplasmic reticulum]. KLMA_30107_GPI_G6_OG_M1_M8_COPII_GPI_ERGL1C_sec_Sec12p_Sar1p_Sec23p_Sec24p_Emp24p_Erp1p_Erp2p_Erv25p_Bos1p_Bet1p_complex Pre budding complex forming for GPI-anchored proteins, no gene assigned.
- KLMA_30107_GPI_G6_OG_M1_M8_GPI_G1_COP [endoplasmic reticulum] → KLMA 30107 GPI G6 OG M1 M8 GPI G2 COP [cytoplasm]. KLMA_30107_GPI_G6_OG_M1_M8_COPII_GPI_ERGLB_Sec13p_Sec31p_Sec16p_Sed4p_Sec5p_Sec17p COPII formation, no gene assigned.
- H2O [cytoplasm] + GTP [cytoplasm] + KLMA 30107 GPI G6 OG M1 M8 GPI G2 COP [cytoplasm] → H+ [cytoplasm] + phosphate [cytoplasm] + GDP [cytoplasm] + KLMA 30107 GPI G6 OG M1 M8[Golgi] [Golgi]. KLMA_30107_GPI_G6_OG_M1_M8_COPII_GPI_ERGLB_Ypt1p_Uso1p_bug1p_Bet3p_Bet5p_Trs20p_Trs23p_Trs31p_Trs33p COPII fusion, no gene assigned.
- 13 H2O[endoplasmic reticulum] + 13 ATP [endoplasmic reticulum] + KLMA_30107_GPI_G6_OG_M1_M9 [endoplasmic reticulum] → 13 H+[endoplasmic reticulum] + 13 phosphate [endoplasmic reticulum] + 13 ADP [endoplasmic reticulum] + KLMA_30107_GPI_G6_OG_M1_M9_misf [endoplasmic reticulum]. KLMA 30107 GPI G6 OG M1 M9 ERAD misfold sec Kar2p complex, no gene assigned.
- 70 H2O[endoplasmic reticulum] + 70 ATP [endoplasmic reticulum] + KLMA_10689_GPI_G6_M9_misf2 [endoplasmic reticulum] → 70 H+[endoplasmic reticulum] + 70 phosphate [endoplasmic reticulum] + 70 ADP [endoplasmic reticulum] + KLMA_10689_GPI_G6_M9_misfolding_acc [endoplasmic reticulum]. KLMA 10689 GPI G6 M9 cycle accumulation sec acc kar2p complex, no gene assigned.
- 11 H2O[endoplasmic reticulum] + 11 ATP [endoplasmic reticulum] + KLMA_10707_OG_M1 [endoplasmic reticulum] → 11 H+[endoplasmic reticulum] + 11 phosphate [endoplasmic reticulum] + 11 ADP [endoplasmic reticulum] + KLMA_10707_OG_M1_misf [endoplasmic reticulum]. KLMA 10707 OG M1 ERAD misfold sec Kar2p complex, no gene assigned.
- 110 H2O[endoplasmic reticulum] + 110 ATP [endoplasmic reticulum] + KLMA_10707_OG_M1_misf2 [endoplasmic reticulum] → 110 H+[endoplasmic reticulum] + 110 phosphate [endoplasmic reticulum] + 110 ADP [endoplasmic reticulum] + KLMA_10707_OG_M1_misfolding_acc [endoplasmic reticulum]. KLMA 10707 OG M1 cycle accumulation sec acc kar2p complex, no gene assigned.
- H2O[endoplasmic reticulum] + GTP [endoplasmic reticulum] + KLMA_10707_OG_M1 [endoplasmic reticulum] → H+[endoplasmic reticulum] + GDP [endoplasmic reticulum] + phosphate [endoplasmic reticulum] + KLMA_10707_OG_M1_COP_coated [endoplasmic reticulum]. KLMA_10707_OG_M1_COPII_TransM_ERGL1B_sec_Sec12p_Sar1p_Sec23p_Sec24p_Bet1p_Bos1p_complex Pre budding complex forming for soluble proteins, no gene assigned.
- KLMA_10707_OG_M1_COP_coated [endoplasmic reticulum] → KLMA 10707 OG M1 COP coated [cytoplasm]. KLMA_10707_OG_M1_COPII_common_ERGLA_Sec12p_Sar1p_Sec23p_Sec24p_Erv29p COPII formation, no gene assigned.
- H2O [cytoplasm] + GTP [cytoplasm] + KLMA 10707 OG M1 COP coated [cytoplasm] → H+ [cytoplasm] + phosphate [cytoplasm] + GDP [cytoplasm] + KLMA 10707 OG M1[Golgi] [Golgi]. KLMA_10707_OG_M1_COPII_common_ERGLA_Ypt1p_Uso1p_bug1p_Bet3p_Bet5p_Trs20p_Trs23p_Trs31p_Trs33p COPII fusion, no gene assigned.
- 5 H2O[endoplasmic reticulum] + KLMA_10710_M9_misf_G1 [endoplasmic reticulum] → 5 D-mannose [endoplasmic reticulum] + KLMA_10710_M9_misf_G2 [endoplasmic reticulum]. KLMA_10710_M9_ER demanosylation_s_ERAD3A_sec_Mns1p_complex, no gene assigned.
- 5 H2O[endoplasmic reticulum] + KLMA_10710_M9_misf_G2 [endoplasmic reticulum] → 5 D-mannose [endoplasmic reticulum] + KLMA_10710_M9_misf_G3 [endoplasmic reticulum]. KLMA_10710_M9_ERNG_FL_NG_Htm1p_Pdi1P complex ER demanosylation, no gene assigned.
- 300 H2O[endoplasmic reticulum] + 300 ATP [endoplasmic reticulum] + KLMA_10710_M9_misf2 [endoplasmic reticulum] → 300 H+[endoplasmic reticulum] + 300 phosphate [endoplasmic reticulum] + 300 ADP [endoplasmic reticulum] + KLMA_10710_M9_misfolding_acc [endoplasmic reticulum]. KLMA 10710 M9 cycle accumulation sec acc kar2p complex, no gene assigned.
- 4 H2O[endoplasmic reticulum] + 4 ATP [endoplasmic reticulum] + KLMA_10717 [endoplasmic reticulum] → 4 H+[endoplasmic reticulum] + 4 phosphate [endoplasmic reticulum] + 4 ADP [endoplasmic reticulum] + KLMA_10717_misf [endoplasmic reticulum]. KLMA 10717 ERAD misfold sec Kar2p complex, no gene assigned.
- 40 H2O[endoplasmic reticulum] + 40 ATP [endoplasmic reticulum] + KLMA_10717_misf2 [endoplasmic reticulum] → 40 H+[endoplasmic reticulum] + 40 phosphate [endoplasmic reticulum] + 40 ADP [endoplasmic reticulum] + KLMA_10717_misfolding_acc [endoplasmic reticulum]. KLMA 10717 cycle accumulation sec acc kar2p complex, no gene assigned.
- H2O[endoplasmic reticulum] + GTP [endoplasmic reticulum] + KLMA_10717 [endoplasmic reticulum] → H+[endoplasmic reticulum] + GDP [endoplasmic reticulum] + phosphate [endoplasmic reticulum] + KLMA_10717_COP_coated [endoplasmic reticulum]. KLMA_10717_COPII_TransM_ERGL1B_sec_Sec12p_Sar1p_Sec23p_Sec24p_Bet1p_Bos1p_complex Pre budding complex forming for soluble proteins, no gene assigned.
- KLMA_10717_COP_coated [endoplasmic reticulum] → KLMA 10717 COP coated [cytoplasm]. KLMA_10717_COPII_common_ERGLA_Sec12p_Sar1p_Sec23p_Sec24p_Erv29p COPII formation, no gene assigned.
- H2O [cytoplasm] + GTP [cytoplasm] + KLMA 10717 COP coated [cytoplasm] → H+ [cytoplasm] + phosphate [cytoplasm] + GDP [cytoplasm] + KLMA_10717[Golgi] [Golgi]. KLMA_10717_COPII_common_ERGLA_Ypt1p_Uso1p_bug1p_Bet3p_Bet5p_Trs20p_Trs23p_Trs31p_Trs33p COPII fusion, no gene assigned.
- 11 H2O[endoplasmic reticulum] + 11 ATP [endoplasmic reticulum] + KLMA_10739 [endoplasmic reticulum] → 11 H+[endoplasmic reticulum] + 11 phosphate [endoplasmic reticulum] + 11 ADP [endoplasmic reticulum] + KLMA_10739_misf [endoplasmic reticulum]. KLMA 10739 ERAD misfold sec Kar2p complex, no gene assigned.
- 110 H2O[endoplasmic reticulum] + 110 ATP [endoplasmic reticulum] + KLMA_10739_misf2 [endoplasmic reticulum] → 110 H+[endoplasmic reticulum] + 110 phosphate [endoplasmic reticulum] + 110 ADP [endoplasmic reticulum] + KLMA_10739_misfolding_acc [endoplasmic reticulum]. KLMA 10739 cycle accumulation sec acc kar2p complex, no gene assigned.
- H2O[endoplasmic reticulum] + GTP [endoplasmic reticulum] + KLMA_10739 [endoplasmic reticulum] → H+[endoplasmic reticulum] + GDP [endoplasmic reticulum] + phosphate [endoplasmic reticulum] + KLMA_10739_COP_coated [endoplasmic reticulum]. KLMA_10739_COPII_TransM_ERGL1B_sec_Sec12p_Sar1p_Sec23p_Sec24p_Bet1p_Bos1p_complex Pre budding complex forming for soluble proteins, no gene assigned.
- KLMA_10739_COP_coated [endoplasmic reticulum] → KLMA 10739 COP coated [cytoplasm]. KLMA_10739_COPII_common_ERGLA_Sec12p_Sar1p_Sec23p_Sec24p_Erv29p COPII formation, no gene assigned.
- H2O [cytoplasm] + GTP [cytoplasm] + KLMA 10739 COP coated [cytoplasm] → H+ [cytoplasm] + phosphate [cytoplasm] + GDP [cytoplasm] + KLMA_10739[Golgi] [Golgi]. KLMA_10739_COPII_common_ERGLA_Ypt1p_Uso1p_bug1p_Bet3p_Bet5p_Trs20p_Trs23p_Trs31p_Trs33p COPII fusion, no gene assigned.
- 2 H2O[endoplasmic reticulum] + KLMA_10762_M9_misf_G1 [endoplasmic reticulum] → 2 D-mannose [endoplasmic reticulum] + KLMA_10762_M9_misf_G2 [endoplasmic reticulum]. KLMA_10762_M9_ER demanosylation_s_ERAD3A_sec_Mns1p_complex, no gene assigned.
- 2 H2O[endoplasmic reticulum] + KLMA_10762_M9_misf_G2 [endoplasmic reticulum] → 2 D-mannose [endoplasmic reticulum] + KLMA_10762_M9_misf_G3 [endoplasmic reticulum]. KLMA_10762_M9_ERNG_FL_NG_Htm1p_Pdi1P complex ER demanosylation, no gene assigned.
- 70 H2O[endoplasmic reticulum] + 70 ATP [endoplasmic reticulum] + KLMA_10762_M9_misf2 [endoplasmic reticulum] → 70 H+[endoplasmic reticulum] + 70 phosphate [endoplasmic reticulum] + 70 ADP [endoplasmic reticulum] + KLMA_10762_M9_misfolding_acc [endoplasmic reticulum]. KLMA 10762 M9 cycle accumulation sec acc kar2p complex, no gene assigned.
- 8 H2O[endoplasmic reticulum] + 8 ATP [endoplasmic reticulum] + KLMA_10782_OG_M1 [endoplasmic reticulum] → 8 H+[endoplasmic reticulum] + 8 phosphate [endoplasmic reticulum] + 8 ADP [endoplasmic reticulum] + KLMA_10782_OG_M1_misf [endoplasmic reticulum]. KLMA 10782 OG M1 ERAD misfold sec Kar2p complex, no gene assigned.
- 80 H2O[endoplasmic reticulum] + 80 ATP [endoplasmic reticulum] + KLMA_10782_OG_M1_misf2 [endoplasmic reticulum] → 80 H+[endoplasmic reticulum] + 80 phosphate [endoplasmic reticulum] + 80 ADP [endoplasmic reticulum] + KLMA_10782_OG_M1_misfolding_acc [endoplasmic reticulum]. KLMA 10782 OG M1 cycle accumulation sec acc kar2p complex, no gene assigned.
- H2O[endoplasmic reticulum] + GTP [endoplasmic reticulum] + KLMA_10782_OG_M1 [endoplasmic reticulum] → H+[endoplasmic reticulum] + GDP [endoplasmic reticulum] + phosphate [endoplasmic reticulum] + KLMA_10782_OG_M1_COP_coated [endoplasmic reticulum]. KLMA_10782_OG_M1_COPII_TransM_ERGL1B_sec_Sec12p_Sar1p_Sec23p_Sec24p_Bet1p_Bos1p_complex Pre budding complex forming for soluble proteins, no gene assigned.
- KLMA_10782_OG_M1_COP_coated [endoplasmic reticulum] → KLMA 10782 OG M1 COP coated [cytoplasm]. KLMA_10782_OG_M1_COPII_common_ERGLA_Sec12p_Sar1p_Sec23p_Sec24p_Erv29p COPII formation, no gene assigned.
- H2O [cytoplasm] + GTP [cytoplasm] + KLMA 10782 OG M1 COP coated [cytoplasm] → H+ [cytoplasm] + phosphate [cytoplasm] + GDP [cytoplasm] + KLMA 10782 OG M1[Golgi] [Golgi]. KLMA_10782_OG_M1_COPII_common_ERGLA_Ypt1p_Uso1p_bug1p_Bet3p_Bet5p_Trs20p_Trs23p_Trs31p_Trs33p COPII fusion, no gene assigned.
- 11.725 H2O[endoplasmic reticulum] + 11.725 ATP [endoplasmic reticulum] + KLMA_10787 [endoplasmic reticulum] → 11.725 H+[endoplasmic reticulum] + 11.725 phosphate [endoplasmic reticulum] + 11.725 ADP [endoplasmic reticulum] + KLMA_10787_Kar2ATPcplx [endoplasmic reticulum]. KLMA_10787_DSB_PDI_BIP_NEFS_complex Formation of folding complex with Kar2ATP and disulfide bond formation, no gene assigned.
- 11 H2O[endoplasmic reticulum] + 11 ATP [endoplasmic reticulum] + KLMA_10788 [endoplasmic reticulum] → 11 H+[endoplasmic reticulum] + 11 phosphate [endoplasmic reticulum] + 11 ADP [endoplasmic reticulum] + KLMA_10788_misf [endoplasmic reticulum]. KLMA 10788 ERAD misfold sec Kar2p complex, no gene assigned.
- 110 H2O[endoplasmic reticulum] + 110 ATP [endoplasmic reticulum] + KLMA_10788_misf2 [endoplasmic reticulum] → 110 H+[endoplasmic reticulum] + 110 phosphate [endoplasmic reticulum] + 110 ADP [endoplasmic reticulum] + KLMA_10788_misfolding_acc [endoplasmic reticulum]. KLMA 10788 cycle accumulation sec acc kar2p complex, no gene assigned.
- H2O[endoplasmic reticulum] + GTP [endoplasmic reticulum] + KLMA_10788 [endoplasmic reticulum] → H+[endoplasmic reticulum] + GDP [endoplasmic reticulum] + phosphate [endoplasmic reticulum] + KLMA_10788_COP_coated [endoplasmic reticulum]. KLMA_10788_COPII_TransM_ERGL1B_sec_Sec12p_Sar1p_Sec23p_Sec24p_Bet1p_Bos1p_complex Pre budding complex forming for soluble proteins, no gene assigned.
- KLMA_10788_COP_coated [endoplasmic reticulum] → KLMA 10788 COP coated [cytoplasm]. KLMA_10788_COPII_common_ERGLA_Sec12p_Sar1p_Sec23p_Sec24p_Erv29p COPII formation, no gene assigned.
- H2O [cytoplasm] + GTP [cytoplasm] + KLMA 10788 COP coated [cytoplasm] → H+ [cytoplasm] + phosphate [cytoplasm] + GDP [cytoplasm] + KLMA_10788[Golgi] [Golgi]. KLMA_10788_COPII_common_ERGLA_Ypt1p_Uso1p_bug1p_Bet3p_Bet5p_Trs20p_Trs23p_Trs31p_Trs33p COPII fusion, no gene assigned.
- 15 H2O[endoplasmic reticulum] + 15 ATP [endoplasmic reticulum] + KLMA_10789 [endoplasmic reticulum] → 15 H+[endoplasmic reticulum] + 15 phosphate [endoplasmic reticulum] + 15 ADP [endoplasmic reticulum] + KLMA_10789_misf [endoplasmic reticulum]. KLMA 10789 ERAD misfold sec Kar2p complex, no gene assigned.
- 150 H2O[endoplasmic reticulum] + 150 ATP [endoplasmic reticulum] + KLMA_10789_misf2 [endoplasmic reticulum] → 150 H+[endoplasmic reticulum] + 150 phosphate [endoplasmic reticulum] + 150 ADP [endoplasmic reticulum] + KLMA_10789_misfolding_acc [endoplasmic reticulum]. KLMA 10789 cycle accumulation sec acc kar2p complex, no gene assigned.
- H2O[endoplasmic reticulum] + GTP [endoplasmic reticulum] + KLMA_10789 [endoplasmic reticulum] → H+[endoplasmic reticulum] + GDP [endoplasmic reticulum] + phosphate [endoplasmic reticulum] + KLMA_10789_COP_coated [endoplasmic reticulum]. KLMA_10789_COPII_TransM_ERGL1B_sec_Sec12p_Sar1p_Sec23p_Sec24p_Bet1p_Bos1p_complex Pre budding complex forming for soluble proteins, no gene assigned.
- KLMA_10789_COP_coated [endoplasmic reticulum] → KLMA 10789 COP coated [cytoplasm]. KLMA_10789_COPII_common_ERGLA_Sec12p_Sar1p_Sec23p_Sec24p_Erv29p COPII formation, no gene assigned.
- H2O [cytoplasm] + GTP [cytoplasm] + KLMA 10789 COP coated [cytoplasm] → H+ [cytoplasm] + phosphate [cytoplasm] + GDP [cytoplasm] + KLMA_10789[Golgi] [Golgi]. KLMA_10789_COPII_common_ERGLA_Ypt1p_Uso1p_bug1p_Bet3p_Bet5p_Trs20p_Trs23p_Trs31p_Trs33p COPII fusion, no gene assigned.
- 3 H2O[endoplasmic reticulum] + KLMA_10811_M9_misf_G1 [endoplasmic reticulum] → 3 D-mannose [endoplasmic reticulum] + KLMA_10811_M9_misf_G2 [endoplasmic reticulum]. KLMA_10811_M9_ER demanosylation_s_ERAD3A_sec_Mns1p_complex, no gene assigned.
- 3 H2O[endoplasmic reticulum] + KLMA_10811_M9_misf_G2 [endoplasmic reticulum] → 3 D-mannose [endoplasmic reticulum] + KLMA_10811_M9_misf_G3 [endoplasmic reticulum]. KLMA_10811_M9_ERNG_FL_NG_Htm1p_Pdi1P complex ER demanosylation, no gene assigned.
- 50 H2O[endoplasmic reticulum] + 50 ATP [endoplasmic reticulum] + KLMA_10811_M9_misf2 [endoplasmic reticulum] → 50 H+[endoplasmic reticulum] + 50 phosphate [endoplasmic reticulum] + 50 ADP [endoplasmic reticulum] + KLMA_10811_M9_misfolding_acc [endoplasmic reticulum]. KLMA 10811 M9 cycle accumulation sec acc kar2p complex, no gene assigned.
- 5 H2O[endoplasmic reticulum] + KLMA_10831_M9_misf_G1 [endoplasmic reticulum] → 5 D-mannose [endoplasmic reticulum] + KLMA_10831_M9_misf_G2 [endoplasmic reticulum]. KLMA_10831_M9_ER demanosylation_s_ERAD3A_sec_Mns1p_complex, no gene assigned.
- 5 H2O[endoplasmic reticulum] + KLMA_10831_M9_misf_G2 [endoplasmic reticulum] → 5 D-mannose [endoplasmic reticulum] + KLMA_10831_M9_misf_G3 [endoplasmic reticulum]. KLMA_10831_M9_ERNG_FL_NG_Htm1p_Pdi1P complex ER demanosylation, no gene assigned.
- 140 H2O[endoplasmic reticulum] + 140 ATP [endoplasmic reticulum] + KLMA_10831_M9_misf2 [endoplasmic reticulum] → 140 H+[endoplasmic reticulum] + 140 phosphate [endoplasmic reticulum] + 140 ADP [endoplasmic reticulum] + KLMA_10831_M9_misfolding_acc [endoplasmic reticulum]. KLMA 10831 M9 cycle accumulation sec acc kar2p complex, no gene assigned.
- 12.05 H2O[endoplasmic reticulum] + 12.05 ATP [endoplasmic reticulum] + KLMA_10834 [endoplasmic reticulum] → 12.05 H+[endoplasmic reticulum] + 12.05 phosphate [endoplasmic reticulum] + 12.05 ADP [endoplasmic reticulum] + KLMA_10834_Kar2ATPcplx [endoplasmic reticulum]. KLMA_10834_DSB_PDI_BIP_NEFS_complex Formation of folding complex with Kar2ATP and disulfide bond formation, no gene assigned.
- 13 H2O[endoplasmic reticulum] + 13 ATP [endoplasmic reticulum] + KLMA_10836 [endoplasmic reticulum] → 13 H+[endoplasmic reticulum] + 13 phosphate [endoplasmic reticulum] + 13 ADP [endoplasmic reticulum] + KLMA_10836_misf [endoplasmic reticulum]. KLMA 10836 ERAD misfold sec Kar2p complex, no gene assigned.
- 130 H2O[endoplasmic reticulum] + 130 ATP [endoplasmic reticulum] + KLMA_10836_misf2 [endoplasmic reticulum] → 130 H+[endoplasmic reticulum] + 130 phosphate [endoplasmic reticulum] + 130 ADP [endoplasmic reticulum] + KLMA_10836_misfolding_acc [endoplasmic reticulum]. KLMA 10836 cycle accumulation sec acc kar2p complex, no gene assigned.
- H2O[endoplasmic reticulum] + GTP [endoplasmic reticulum] + KLMA_10836 [endoplasmic reticulum] → H+[endoplasmic reticulum] + GDP [endoplasmic reticulum] + phosphate [endoplasmic reticulum] + KLMA_10836_COP_coated [endoplasmic reticulum]. KLMA_10836_COPII_TransM_ERGL1B_sec_Sec12p_Sar1p_Sec23p_Sec24p_Bet1p_Bos1p_complex Pre budding complex forming for soluble proteins, no gene assigned.
- KLMA_10836_COP_coated [endoplasmic reticulum] → KLMA 10836 COP coated [cytoplasm]. KLMA_10836_COPII_common_ERGLA_Sec12p_Sar1p_Sec23p_Sec24p_Erv29p COPII formation, no gene assigned.
- H2O [cytoplasm] + GTP [cytoplasm] + KLMA 10836 COP coated [cytoplasm] → H+ [cytoplasm] + phosphate [cytoplasm] + GDP [cytoplasm] + KLMA_10836[Golgi] [Golgi]. KLMA_10836_COPII_common_ERGLA_Ypt1p_Uso1p_bug1p_Bet3p_Bet5p_Trs20p_Trs23p_Trs31p_Trs33p COPII fusion, no gene assigned.
- 20 H2O[endoplasmic reticulum] + 20 ATP [endoplasmic reticulum] + KLMA_20004 [endoplasmic reticulum] → 20 H+[endoplasmic reticulum] + 20 phosphate [endoplasmic reticulum] + 20 ADP [endoplasmic reticulum] + KLMA_20004_misf [endoplasmic reticulum]. KLMA 20004 ERAD misfold sec Kar2p complex, no gene assigned.
- 200 H2O[endoplasmic reticulum] + 200 ATP [endoplasmic reticulum] + KLMA_20004_misf2 [endoplasmic reticulum] → 200 H+[endoplasmic reticulum] + 200 phosphate [endoplasmic reticulum] + 200 ADP [endoplasmic reticulum] + KLMA_20004_misfolding_acc [endoplasmic reticulum]. KLMA 20004 cycle accumulation sec acc kar2p complex, no gene assigned.
- H2O[endoplasmic reticulum] + GTP [endoplasmic reticulum] + KLMA_20004 [endoplasmic reticulum] → H+[endoplasmic reticulum] + GDP [endoplasmic reticulum] + phosphate [endoplasmic reticulum] + KLMA_20004_COP_coated [endoplasmic reticulum]. KLMA_20004_COPII_TransM_ERGL1B_sec_Sec12p_Sar1p_Sec23p_Sec24p_Bet1p_Bos1p_complex Pre budding complex forming for soluble proteins, no gene assigned.
- KLMA_20004_COP_coated [endoplasmic reticulum] → KLMA 20004 COP coated [cytoplasm]. KLMA_20004_COPII_common_ERGLA_Sec12p_Sar1p_Sec23p_Sec24p_Erv29p COPII formation, no gene assigned.
- H2O [cytoplasm] + GTP [cytoplasm] + KLMA 20004 COP coated [cytoplasm] → H+ [cytoplasm] + phosphate [cytoplasm] + GDP [cytoplasm] + KLMA_20004[Golgi] [Golgi]. KLMA_20004_COPII_common_ERGLA_Ypt1p_Uso1p_bug1p_Bet3p_Bet5p_Trs20p_Trs23p_Trs31p_Trs33p COPII fusion, no gene assigned.
- 3 H2O[endoplasmic reticulum] + KLMA_20008_OG_M1_M9_misf_G1 [endoplasmic reticulum] → 3 D-mannose [endoplasmic reticulum] + KLMA_20008_OG_M1_M9_misf_G2 [endoplasmic reticulum]. KLMA_20008_OG_M1_M9_ER demanosylation_s_ERAD3A_sec_Mns1p_complex, no gene assigned.
- 3 H2O[endoplasmic reticulum] + KLMA_20008_OG_M1_M9_misf_G2 [endoplasmic reticulum] → 3 D-mannose [endoplasmic reticulum] + KLMA_20008_OG_M1_M9_misf_G3 [endoplasmic reticulum]. KLMA_20008_OG_M1_M9_ERNG_FL_NG_Htm1p_Pdi1P complex ER demanosylation, no gene assigned.
- 180 H2O[endoplasmic reticulum] + 180 ATP [endoplasmic reticulum] + KLMA_20008_OG_M1_M9_misf2 [endoplasmic reticulum] → 180 H+[endoplasmic reticulum] + 180 phosphate [endoplasmic reticulum] + 180 ADP [endoplasmic reticulum] + KLMA_20008_OG_M1_M9_misfolding_acc [endoplasmic reticulum]. KLMA 20008 OG M1 M9 cycle accumulation sec acc kar2p complex, no gene assigned.
- 7 H2O[endoplasmic reticulum] + 7 ATP [endoplasmic reticulum] + KLMA_20009 [endoplasmic reticulum] → 7 H+[endoplasmic reticulum] + 7 phosphate [endoplasmic reticulum] + 7 ADP [endoplasmic reticulum] + KLMA_20009_misf [endoplasmic reticulum]. KLMA 20009 ERAD misfold sec Kar2p complex, no gene assigned.
- 70 H2O[endoplasmic reticulum] + 70 ATP [endoplasmic reticulum] + KLMA_20009_misf2 [endoplasmic reticulum] → 70 H+[endoplasmic reticulum] + 70 phosphate [endoplasmic reticulum] + 70 ADP [endoplasmic reticulum] + KLMA_20009_misfolding_acc [endoplasmic reticulum]. KLMA 20009 cycle accumulation sec acc kar2p complex, no gene assigned.
- H2O[endoplasmic reticulum] + GTP [endoplasmic reticulum] + KLMA_20009 [endoplasmic reticulum] → H+[endoplasmic reticulum] + GDP [endoplasmic reticulum] + phosphate [endoplasmic reticulum] + KLMA_20009_COP_coated [endoplasmic reticulum]. KLMA_20009_COPII_TransM_ERGL1B_sec_Sec12p_Sar1p_Sec23p_Sec24p_Bet1p_Bos1p_complex Pre budding complex forming for soluble proteins, no gene assigned.
- KLMA_20009_COP_coated [endoplasmic reticulum] → KLMA 20009 COP coated [cytoplasm]. KLMA_20009_COPII_common_ERGLA_Sec12p_Sar1p_Sec23p_Sec24p_Erv29p COPII formation, no gene assigned.
- H2O [cytoplasm] + GTP [cytoplasm] + KLMA 20009 COP coated [cytoplasm] → H+ [cytoplasm] + phosphate [cytoplasm] + GDP [cytoplasm] + KLMA_20009[Golgi] [Golgi]. KLMA_20009_COPII_common_ERGLA_Ypt1p_Uso1p_bug1p_Bet3p_Bet5p_Trs20p_Trs23p_Trs31p_Trs33p COPII fusion, no gene assigned.
- 12 H2O[endoplasmic reticulum] + 12 ATP [endoplasmic reticulum] + KLMA_20033 [endoplasmic reticulum] → 12 H+[endoplasmic reticulum] + 12 phosphate [endoplasmic reticulum] + 12 ADP [endoplasmic reticulum] + KLMA_20033_misf [endoplasmic reticulum]. KLMA 20033 ERAD misfold sec Kar2p complex, no gene assigned.
- 120 H2O[endoplasmic reticulum] + 120 ATP [endoplasmic reticulum] + KLMA_20033_misf2 [endoplasmic reticulum] → 120 H+[endoplasmic reticulum] + 120 phosphate [endoplasmic reticulum] + 120 ADP [endoplasmic reticulum] + KLMA_20033_misfolding_acc [endoplasmic reticulum]. KLMA 20033 cycle accumulation sec acc kar2p complex, no gene assigned.
- H2O[endoplasmic reticulum] + GTP [endoplasmic reticulum] + KLMA_20033 [endoplasmic reticulum] → H+[endoplasmic reticulum] + GDP [endoplasmic reticulum] + phosphate [endoplasmic reticulum] + KLMA_20033_COP_coated [endoplasmic reticulum]. KLMA_20033_COPII_TransM_ERGL1B_sec_Sec12p_Sar1p_Sec23p_Sec24p_Bet1p_Bos1p_complex Pre budding complex forming for soluble proteins, no gene assigned.
- KLMA_20033_COP_coated [endoplasmic reticulum] → KLMA 20033 COP coated [cytoplasm]. KLMA_20033_COPII_common_ERGLA_Sec12p_Sar1p_Sec23p_Sec24p_Erv29p COPII formation, no gene assigned.
- H2O [cytoplasm] + GTP [cytoplasm] + KLMA 20033 COP coated [cytoplasm] → H+ [cytoplasm] + phosphate [cytoplasm] + GDP [cytoplasm] + KLMA_20033[Golgi] [Golgi]. KLMA_20033_COPII_common_ERGLA_Ypt1p_Uso1p_bug1p_Bet3p_Bet5p_Trs20p_Trs23p_Trs31p_Trs33p COPII fusion, no gene assigned.
- 19 H2O[endoplasmic reticulum] + 19 ATP [endoplasmic reticulum] + KLMA_20048 [endoplasmic reticulum] → 19 H+[endoplasmic reticulum] + 19 phosphate [endoplasmic reticulum] + 19 ADP [endoplasmic reticulum] + KLMA_20048_misf [endoplasmic reticulum]. KLMA 20048 ERAD misfold sec Kar2p complex, no gene assigned.
- 6-O-2-O-alpha-D-mannosyl-(1-2)-{alpha-D-mannosyl-2-O-((2-aminoethyl)phosphoryl)-(1-2)-alpha-D-mannosyl-(1-6)-2-O-((2-aminoethyl)phosphoryl)-alpha-D-mannosyl-(1-4)-alpha-D-glucosaminyl}-O-inositol-P-ceramide C (C26) [endoplasmic reticulum] + KLMA_30124 [endoplasmic reticulum] → H2O[endoplasmic reticulum] + KLMA_30124_GPI_G6 [endoplasmic reticulum]. KLMA_30124_GPI_GPI transfer using sugar and lipid dispatched from misfolded GPI protein_GPIR_complex, no gene assigned.
- 5 H2O[endoplasmic reticulum] + 5 ATP [endoplasmic reticulum] + KLMA_30124_GPI_G6 [endoplasmic reticulum] → 5 H+[endoplasmic reticulum] + 5 phosphate [endoplasmic reticulum] + 5 ADP [endoplasmic reticulum] + KLMA_30124_GPI_G6_misf [endoplasmic reticulum]. KLMA 30124 GPI G6 ERAD misfold sec Kar2p complex, no gene assigned.
- H2O[endoplasmic reticulum] + GTP [endoplasmic reticulum] + KLMA_30124_GPI_G6 [endoplasmic reticulum] → H+[endoplasmic reticulum] + GDP [endoplasmic reticulum] + phosphate [endoplasmic reticulum] + KLMA_30124_GPI_G6_GPI_G1_COP [endoplasmic reticulum]. KLMA_30124_GPI_G6_COPII_GPI_ERGL1C_sec_Sec12p_Sar1p_Sec23p_Sec24p_Emp24p_Erp1p_Erp2p_Erv25p_Bos1p_Bet1p_complex Pre budding complex forming for GPI-anchored proteins, no gene assigned.
- KLMA_30124_GPI_G6_GPI_G1_COP [endoplasmic reticulum] → KLMA 30124 GPI G6 GPI G2 COP [cytoplasm]. KLMA_30124_GPI_G6_COPII_GPI_ERGLB_Sec13p_Sec31p_Sec16p_Sed4p_Sec5p_Sec17p COPII formation, no gene assigned.
- H2O [cytoplasm] + GTP [cytoplasm] + KLMA 30124 GPI G6 GPI G2 COP [cytoplasm] → H+ [cytoplasm] + phosphate [cytoplasm] + GDP [cytoplasm] + KLMA 30124 GPI G6[Golgi] [Golgi]. KLMA_30124_GPI_G6_COPII_GPI_ERGLB_Ypt1p_Uso1p_bug1p_Bet3p_Bet5p_Trs20p_Trs23p_Trs31p_Trs33p COPII fusion, no gene assigned.
- 190 H2O[endoplasmic reticulum] + 190 ATP [endoplasmic reticulum] + KLMA_20048_misf2 [endoplasmic reticulum] → 190 H+[endoplasmic reticulum] + 190 phosphate [endoplasmic reticulum] + 190 ADP [endoplasmic reticulum] + KLMA_20048_misfolding_acc [endoplasmic reticulum]. KLMA 20048 cycle accumulation sec acc kar2p complex, no gene assigned.
- H2O[endoplasmic reticulum] + GTP [endoplasmic reticulum] + KLMA_20048 [endoplasmic reticulum] → H+[endoplasmic reticulum] + GDP [endoplasmic reticulum] + phosphate [endoplasmic reticulum] + KLMA_20048_COP_coated [endoplasmic reticulum]. KLMA_20048_s_COPII_normal_ERGL1A_sec_Sec12p_Sar1p_Sec23p_Sec24p_Erv29p_Bet1p_Bos1p_complex Pre budding complex forming for soluble proteins, no gene assigned.
- KLMA_20048_COP_coated [endoplasmic reticulum] → KLMA 20048 COP coated [cytoplasm]. KLMA_20048_COPII_common_ERGLA_Sec12p_Sar1p_Sec23p_Sec24p_Erv29p COPII formation, no gene assigned.
- H2O [cytoplasm] + GTP [cytoplasm] + KLMA 20048 COP coated [cytoplasm] → H+ [cytoplasm] + phosphate [cytoplasm] + GDP [cytoplasm] + KLMA_20048[Golgi] [Golgi]. KLMA_20048_COPII_common_ERGLA_Ypt1p_Uso1p_bug1p_Bet3p_Bet5p_Trs20p_Trs23p_Trs31p_Trs33p COPII fusion, no gene assigned.
- H2O[endoplasmic reticulum] + KLMA_20085_GPI_G2 [endoplasmic reticulum] → oleate [endoplasmic reticulum] + KLMA_20085_GPI_G3 [endoplasmic reticulum]. KLMA_20085_GPI_removal of the unsaturated acyl chain at the sn-2 position of diacylglycerol to form lyso-GPI_Per1p, no gene assigned.
- hexacosanoyl-CoA [endoplasmic reticulum] + KLMA_20085_GPI_G3 [endoplasmic reticulum] → H+[endoplasmic reticulum] + coenzyme A[endoplasmic reticulum] + KLMA_20085_GPI_G4 [endoplasmic reticulum]. KLMA_20085_GPI_C26 saturated acyl chain is transferred to the sn-2 position_Gup1p, no gene assigned.
- ceramide-3(C26) [endoplasmic reticulum] + KLMA_20085_GPI_G4 [endoplasmic reticulum] → 1,2-diacyl-sn-glycerol[endoplasmic reticulum] + KLMA_20085_GPI_G5 [endoplasmic reticulum]. KLMA_20085_GPI_the lipid moiety is further changed to ceramide consisting of PHS with a hydroxy-C26 fatty acid_Cwh43p_Gpi7p_Mcd4p_complex, no gene assigned.
- H2O[endoplasmic reticulum] + KLMA_20085_GPI_G5 [endoplasmic reticulum] → O-phosphoethanolamine [endoplasmic reticulum] + KLMA_20085_GPI_G6 [endoplasmic reticulum]. KLMA_20085_GPI_removes a PEtN on the second mannose_Ted1p, no gene assigned.
- H2O[endoplasmic reticulum] + KLMA_20085_GPI_G6_M9_misf_G1 [endoplasmic reticulum] → D-mannose [endoplasmic reticulum] + KLMA_20085_GPI_G6_M9_misf_G2 [endoplasmic reticulum]. KLMA_20085_GPI_G6_M9_ER demanosylation_s_ERAD3A_sec_Mns1p_complex, no gene assigned.
- H2O[endoplasmic reticulum] + KLMA_20085_GPI_G6_M9_misf_G2 [endoplasmic reticulum] → D-mannose [endoplasmic reticulum] + KLMA_20085_GPI_G6_M9_misf_G3 [endoplasmic reticulum]. KLMA_20085_GPI_G6_M9_ERNG_FL_NG_Htm1p_Pdi1P complex ER demanosylation, no gene assigned.
- H2O[endoplasmic reticulum] + KLMA_20085_GPI_G6_M9_misf_G3 [endoplasmic reticulum] → 6-O-2-O-alpha-D-mannosyl-(1-2)-{alpha-D-mannosyl-2-O-((2-aminoethyl)phosphoryl)-(1-2)-alpha-D-mannosyl-(1-6)-2-O-((2-aminoethyl)phosphoryl)-alpha-D-mannosyl-(1-4)-alpha-D-glucosaminyl}-O-inositol-P-ceramide C (C26) [endoplasmic reticulum] + KLMA_20085_GPI_G6_M9_misf_G4 [endoplasmic reticulum]. KLMA 20085 GPI G6 M9 GPImisfoldII, no gene assigned.
- 6-O-2-O-alpha-D-mannosyl-(1-2)-{alpha-D-mannosyl-2-O-((2-aminoethyl)phosphoryl)-(1-2)-alpha-D-mannosyl-(1-6)-2-O-((2-aminoethyl)phosphoryl)-alpha-D-mannosyl-(1-4)-alpha-D-glucosaminyl}-O-inositol-P-ceramide C (C26) [endoplasmic reticulum] + KLMA_30164 [endoplasmic reticulum] → H2O[endoplasmic reticulum] + KLMA_30164_GPI_G6 [endoplasmic reticulum]. KLMA_30164_GPI_GPI transfer using sugar and lipid dispatched from misfolded GPI protein_GPIR_complex, no gene assigned.
- 2 Glucose(3)Mannose(9)GlucoseNAc(2)-PP-dolichol [endoplasmic reticulum] + KLMA_30164_GPI_G6 [endoplasmic reticulum] → 2 dolichyl phosphate[endoplasmic reticulum] + KLMA_30164_GPI_G6_G3M9 [endoplasmic reticulum]. KLMA_30164_GPI_G6_ERNG_NG_OSTC_complex ER N-glycosylation, no gene assigned.
- 2 H2O[endoplasmic reticulum] + KLMA_30164_GPI_G6_G3M9 [endoplasmic reticulum] → 2 D-glucose[endoplasmic reticulum] + KLMA_30164_GPI_G6_G2M9 [endoplasmic reticulum]. KLMA_30164_GPI_G6_ERNG_FLI_NG_Cwh41p_complex ER Glycan trimming I, no gene assigned.
- 2 H2O[endoplasmic reticulum] + KLMA_30164_GPI_G6_G2M9 [endoplasmic reticulum] → 2 D-glucose[endoplasmic reticulum] + KLMA_30164_GPI_G6_G1M9 [endoplasmic reticulum]. KLMA_30164_GPI_G6_ERNG_FLII_NG_Rot2p_complex ER Glycan trimming II, no gene assigned.
- 2 H2O[endoplasmic reticulum] + KLMA_30164_GPI_G6_G1M9 [endoplasmic reticulum] → 2 D-glucose[endoplasmic reticulum] + KLMA_30164_GPI_G6_M9 [endoplasmic reticulum]. KLMA_30164_GPI_G6_ERNG_FLIII_NG_Rot2p_complex ER Glycan trimming III, no gene assigned.
- 2 H2O[endoplasmic reticulum] + KLMA_30164_GPI_G6_M9 [endoplasmic reticulum] → 2 D-mannose [endoplasmic reticulum] + KLMA_30164_GPI_G6_M8 [endoplasmic reticulum]. KLMA_30164_GPI_G6_ERNG_FLIV_NG_Mns1p_complex ER demanosylation I, no gene assigned.
- H2O[endoplasmic reticulum] + GTP [endoplasmic reticulum] + KLMA_30164_GPI_G6_M8 [endoplasmic reticulum] → H+[endoplasmic reticulum] + GDP [endoplasmic reticulum] + phosphate [endoplasmic reticulum] + KLMA_30164_GPI_G6_M8_GPI_G1_COP [endoplasmic reticulum]. KLMA_30164_GPI_G6_M8_COPII_GPI_ERGL1C_sec_Sec12p_Sar1p_Sec23p_Sec24p_Emp24p_Erp1p_Erp2p_Erv25p_Bos1p_Bet1p_complex Pre budding complex forming for GPI-anchored proteins, no gene assigned.
- KLMA_30164_GPI_G6_M8_GPI_G1_COP [endoplasmic reticulum] → KLMA 30164 GPI G6 M8 GPI G2 COP [cytoplasm]. KLMA_30164_GPI_G6_M8_COPII_GPI_ERGLB_Sec13p_Sec31p_Sec16p_Sed4p_Sec5p_Sec17p COPII formation, no gene assigned.
- H2O [cytoplasm] + GTP [cytoplasm] + KLMA 30164 GPI G6 M8 GPI G2 COP [cytoplasm] → H+ [cytoplasm] + phosphate [cytoplasm] + GDP [cytoplasm] + KLMA 30164 GPI G6 M8[Golgi] [Golgi]. KLMA_30164_GPI_G6_M8_COPII_GPI_ERGLB_Ypt1p_Uso1p_bug1p_Bet3p_Bet5p_Trs20p_Trs23p_Trs31p_Trs33p COPII fusion, no gene assigned.
- 11 H2O[endoplasmic reticulum] + 11 ATP [endoplasmic reticulum] + KLMA_30164_GPI_G6_M9 [endoplasmic reticulum] → 11 H+[endoplasmic reticulum] + 11 phosphate [endoplasmic reticulum] + 11 ADP [endoplasmic reticulum] + KLMA_30164_GPI_G6_M9_misf [endoplasmic reticulum]. KLMA 30164 GPI G6 M9 ERAD misfold sec Kar2p complex, no gene assigned.
- 50 H2O[endoplasmic reticulum] + 50 ATP [endoplasmic reticulum] + KLMA_20085_GPI_G6_M9_misf2 [endoplasmic reticulum] → 50 H+[endoplasmic reticulum] + 50 phosphate [endoplasmic reticulum] + 50 ADP [endoplasmic reticulum] + KLMA_20085_GPI_G6_M9_misfolding_acc [endoplasmic reticulum]. KLMA 20085 GPI G6 M9 cycle accumulation sec acc kar2p complex, no gene assigned.
- 6 H2O[endoplasmic reticulum] + 6 ATP [endoplasmic reticulum] + KLMA_20093 [endoplasmic reticulum] → 6 H+[endoplasmic reticulum] + 6 phosphate [endoplasmic reticulum] + 6 ADP [endoplasmic reticulum] + KLMA_20093_misf [endoplasmic reticulum]. KLMA 20093 ERAD misfold sec Kar2p complex, no gene assigned.
- 60 H2O[endoplasmic reticulum] + 60 ATP [endoplasmic reticulum] + KLMA_20093_misf2 [endoplasmic reticulum] → 60 H+[endoplasmic reticulum] + 60 phosphate [endoplasmic reticulum] + 60 ADP [endoplasmic reticulum] + KLMA_20093_misfolding_acc [endoplasmic reticulum]. KLMA 20093 cycle accumulation sec acc kar2p complex, no gene assigned.
- H2O[endoplasmic reticulum] + GTP [endoplasmic reticulum] + KLMA_20093 [endoplasmic reticulum] → H+[endoplasmic reticulum] + GDP [endoplasmic reticulum] + phosphate [endoplasmic reticulum] + KLMA_20093_COP_coated [endoplasmic reticulum]. KLMA_20093_s_COPII_normal_ERGL1A_sec_Sec12p_Sar1p_Sec23p_Sec24p_Erv29p_Bet1p_Bos1p_complex Pre budding complex forming for soluble proteins, no gene assigned.
- KLMA_20093_COP_coated [endoplasmic reticulum] → KLMA 20093 COP coated [cytoplasm]. KLMA_20093_COPII_common_ERGLA_Sec12p_Sar1p_Sec23p_Sec24p_Erv29p COPII formation, no gene assigned.
- H2O [cytoplasm] + GTP [cytoplasm] + KLMA 20093 COP coated [cytoplasm] → H+ [cytoplasm] + phosphate [cytoplasm] + GDP [cytoplasm] + KLMA_20093[Golgi] [Golgi]. KLMA_20093_COPII_common_ERGLA_Ypt1p_Uso1p_bug1p_Bet3p_Bet5p_Trs20p_Trs23p_Trs31p_Trs33p COPII fusion, no gene assigned.
- 7 H2O[endoplasmic reticulum] + 7 ATP [endoplasmic reticulum] + KLMA_20099 [endoplasmic reticulum] → 7 H+[endoplasmic reticulum] + 7 phosphate [endoplasmic reticulum] + 7 ADP [endoplasmic reticulum] + KLMA_20099_misf [endoplasmic reticulum]. KLMA 20099 ERAD misfold sec Kar2p complex, no gene assigned.
- 70 H2O[endoplasmic reticulum] + 70 ATP [endoplasmic reticulum] + KLMA_20099_misf2 [endoplasmic reticulum] → 70 H+[endoplasmic reticulum] + 70 phosphate [endoplasmic reticulum] + 70 ADP [endoplasmic reticulum] + KLMA_20099_misfolding_acc [endoplasmic reticulum]. KLMA 20099 cycle accumulation sec acc kar2p complex, no gene assigned.
- H2O[endoplasmic reticulum] + GTP [endoplasmic reticulum] + KLMA_20099 [endoplasmic reticulum] → H+[endoplasmic reticulum] + GDP [endoplasmic reticulum] + phosphate [endoplasmic reticulum] + KLMA_20099_COP_coated [endoplasmic reticulum]. KLMA_20099_COPII_TransM_ERGL1B_sec_Sec12p_Sar1p_Sec23p_Sec24p_Bet1p_Bos1p_complex Pre budding complex forming for soluble proteins, no gene assigned.
- KLMA_20099_COP_coated [endoplasmic reticulum] → KLMA 20099 COP coated [cytoplasm]. KLMA_20099_COPII_common_ERGLA_Sec12p_Sar1p_Sec23p_Sec24p_Erv29p COPII formation, no gene assigned.
- H2O [cytoplasm] + GTP [cytoplasm] + KLMA 20099 COP coated [cytoplasm] → H+ [cytoplasm] + phosphate [cytoplasm] + GDP [cytoplasm] + KLMA_20099[Golgi] [Golgi]. KLMA_20099_COPII_common_ERGLA_Ypt1p_Uso1p_bug1p_Bet3p_Bet5p_Trs20p_Trs23p_Trs31p_Trs33p COPII fusion, no gene assigned.
- H2O[endoplasmic reticulum] + KLMA_20114_OG_M1_M9_misf_G1 [endoplasmic reticulum] → D-mannose [endoplasmic reticulum] + KLMA_20114_OG_M1_M9_misf_G2 [endoplasmic reticulum]. KLMA_20114_OG_M1_M9_ER demanosylation_s_ERAD3A_sec_Mns1p_complex, no gene assigned.
- H2O[endoplasmic reticulum] + KLMA_20114_OG_M1_M9_misf_G2 [endoplasmic reticulum] → D-mannose [endoplasmic reticulum] + KLMA_20114_OG_M1_M9_misf_G3 [endoplasmic reticulum]. KLMA_20114_OG_M1_M9_ERNG_FL_NG_Htm1p_Pdi1P complex ER demanosylation, no gene assigned.
- 120 H2O[endoplasmic reticulum] + 120 ATP [endoplasmic reticulum] + KLMA_20114_OG_M1_M9_misf2 [endoplasmic reticulum] → 120 H+[endoplasmic reticulum] + 120 phosphate [endoplasmic reticulum] + 120 ADP [endoplasmic reticulum] + KLMA_20114_OG_M1_M9_misfolding_acc [endoplasmic reticulum]. KLMA 20114 OG M1 M9 cycle accumulation sec acc kar2p complex, no gene assigned.
- 7 H2O[endoplasmic reticulum] + 7 ATP [endoplasmic reticulum] + KLMA_20129 [endoplasmic reticulum] → 7 H+[endoplasmic reticulum] + 7 phosphate [endoplasmic reticulum] + 7 ADP [endoplasmic reticulum] + KLMA_20129_misf [endoplasmic reticulum]. KLMA 20129 ERAD misfold sec Kar2p complex, no gene assigned.
- 70 H2O[endoplasmic reticulum] + 70 ATP [endoplasmic reticulum] + KLMA_20129_misf2 [endoplasmic reticulum] → 70 H+[endoplasmic reticulum] + 70 phosphate [endoplasmic reticulum] + 70 ADP [endoplasmic reticulum] + KLMA_20129_misfolding_acc [endoplasmic reticulum]. KLMA 20129 cycle accumulation sec acc kar2p complex, no gene assigned.
- H2O[endoplasmic reticulum] + GTP [endoplasmic reticulum] + KLMA_20129 [endoplasmic reticulum] → H+[endoplasmic reticulum] + GDP [endoplasmic reticulum] + phosphate [endoplasmic reticulum] + KLMA_20129_COP_coated [endoplasmic reticulum]. KLMA_20129_COPII_TransM_ERGL1B_sec_Sec12p_Sar1p_Sec23p_Sec24p_Bet1p_Bos1p_complex Pre budding complex forming for soluble proteins, no gene assigned.